Cysteine Metabolism in an organism or community that the file does not name
Subsystem of M_xanthus_V5_efflux_P_E_coli_1-3 (BondonMickael/M_xanthus-E_coli-Predation), a genome-scale metabolic model of an organism or community that the file does not name. It holds 3 reactions and 5 genes.
The model file names no subsystems; reactions are grouped by the subsystem or pathway that their identifiers have in BiGG, VMH, KEGG or MetaCyc, so a group may be only a fragment of its pathway.

1. Sulfate adenyltransferase
   ATP + GTP + H2O + Sulfate => APS + GDP + Phosphate + PPi  (cytosol)
   Genes: MXAN_2336 and MXAN_2337
   MetaNetX MNXR104241

2. O3-acetyl-L-serine:thiosulfate 2-amino-2-carboxyethyltransferase (reducing, L-cysteine-forming) [c], EC 2.5.1.47, 2.5.1.49
   O-Acetyl-L-serine + trdrd + H2S2O3 => Acetate + L-Cysteine + H+ + Sulfite + trdox  (cytosol)
   Genes: MXAN_1571 and MXAN_0992
   KEGG R04859; MetaNetX MNXR95636

3. Adenosine 3',5'-bisphosphate 3'-phosphohydrolase [c], EC 3.1.3.7
   H2O + Adenosine 3-5-bisphosphate => AMP + Phosphate  (cytosol)
   Genes: MXAN_2369
   Rhea 10041, 10043; KEGG R00188; MetaNetX MNXR96321